De Novo Triacylglycerol Biosynthesis TG(14:1(9Z)/20:0/20:4(5Z,8Z,11Z,14Z)) (SMP0095871, PW096894)

Organism: Drosophila melanogaster
Category: Metabolite Pathway / Metabolic

Steps:
1. NADH + Dihydroxyacetone phosphate + Hydrogen Ion => NAD + Glycerol 3-phosphate; catalyst: Glycerol-3-phosphate dehydrogenase [NAD(+)], cytoplasmic (Gpdh)
2. Myristoleoyl-CoA + Glycerol 3-phosphate => Coenzyme A + LPA(14:1(9Z)/0:0); catalyst: BcDNA.GH07066 (mino)
3. Transport: LPA(14:1(9Z)/0:0) [Mitochondrial Outer Membrane] => LPA(14:1(9Z)/0:0) [Endoplasmic Reticulum Membrane]
4. Eicosanoyl-CoA + LPA(14:1(9Z)/0:0) => PA(14:1(9Z)/20:0) + Coenzyme A; catalyst: 1-acyl-sn-glycerol-3-phosphate acyltransferase (Agpat1)
5. PA(14:1(9Z)/20:0) + Water => DG(14:1(9Z)/20:0/0:0) + Phosphate; catalyst: Phosphatidate phosphatase (wun)
6. DG(14:1(9Z)/20:0/0:0) + Arachidonyl-CoA => Coenzyme A + TG(14:1(9Z)/20:0/20:4(5Z,8Z,11Z,14Z)); catalyst: O-acyltransferase (CG8112)

Linked pathways:
Glycolysis via Dihydroxyacetone phosphate

Proteins:
Putative phosphatidate phosphatase (wun, Q9V576); BcDNA.GH07066 (mino, Q9Y137); O-acyltransferase (CG8112, Q8MYW9); 1-acyl-sn-glycerol-3-phosphate acyltransferase (Agpat1, Q9VYJ4); Glycerol-3-phosphate dehydrogenase [NAD(+)], cytoplasmic (Gpdh, Q9VML0)

Metabolites:
Arachidonyl-CoA; Coenzyme A; DG(14:1(9Z)/20:0/0:0); Dihydroxyacetone phosphate; Eicosanoyl-CoA; Glycerol 3-phosphate; Hydrogen Ion; LPA(14:1(9Z)/0:0); Myristoleoyl-CoA; NAD; NADH; PA(14:1(9Z)/20:0); Phosphate; TG(14:1(9Z)/20:0/20:4(5Z,8Z,11Z,14Z)); Water

Description:
A triglyceride (TG, triacylglycerol, TAG, or triacylglyceride) is an ester derived from glycerol and three fatty acids. Triglycerides are the main constituents of body fat in humans and other animals, as well as vegetable fat (Wikipedia). De novo biosynthesis of triglycerides is also known as the phosphatidic acid pathway. All membrane-localized enzymes are coloured dark green in the image. First, dihydroxyacetone phosphate (or glycerone phosphate) from glycolysis is used by the cytoplasmic enzyme glycerol-3-phosphate dehydrogenase [NAD(+)] to synthesize sn-glycerol 3-phosphate. Second, the mitochondrial outer membrane enzyme glycerol-3-phosphate acyltransferase esterifies an acyl-group to the sn-1 position of sn-glycerol 3-phosphate to form 1-acyl-sn-glycerol 3-phosphate (lysophosphatidic acid or LPA). The next three steps are localized to the endoplasmic reticulum membrane. The enzyme 1-acyl-sn-glycerol-3-phosphate acyltransferase converts LPA into phosphatidic acid (1,2-diacyl-sn-glycerol 3-phosphate) by esterifying an acyl-group to the sn-2 position of the glycerol backbone. Next, phosphatidate phosphatase catalyzes the conversion of phosphatidic acid into diacylglycerol. Last, the enzyme diacylglycerol O-acyltransferase synthesizes triacylglycerol from diacylglycerol and a fatty acyl-CoA.

References:
PMID 8944226, PMID 21676256, PMID 21985965, PMID 10731132, PMID 12537568, PMID 12537572, PMID 8985246